Drug metabolism - other enzymes - Mycobacterium avium subsp. avium
KEGG pathway mavm00983
Organism: Mycobacterium avium subsp. avium (Prokaryotes > Bacteria > Actinomycetota > Mycobacterium)
Projected from a reference pathway through KEGG orthologs, so not all of it need apply to this organism.
Only part of this genome's gene assignments is listed here.
Class: Metabolism > Xenobiotics biodegradation and metabolism

Reactions:
5'-Deoxy-5-fluorocytidine => Doxifluridine (JP19/INN). 5'-Deoxy-5-fluorocytidine + H2O <=> 5'-Deoxy-5-fluorouridine + Ammonia (R08221, EC 3.5.4.5). Catalysed by cytidine deaminase: cdd (MAA44156_03740).
Doxifluridine (JP19/INN) => Fluorouracil (JP19/USP/INN). 5'-Deoxy-5-fluorouridine + Orthophosphate <=> 5-FU + 5-Deoxyribose-1-phosphate (R08222, EC 2.4.2.4). Catalysed by thymidine phosphorylase: pdp (MAA44156_03739).
5-Fluorodeoxyuridine diphosphate => 5-Fluorodeoxyuridine triphosphate. ATP + 5-Fluorodeoxyuridine diphosphate <=> ADP + 5-Fluorodeoxyuridine triphosphate (R11895, EC 2.7.4.6). Catalysed by nucleoside-diphosphate kinase: ndkA (MAA44156_02585).
5-Fluorodeoxyuridine triphosphate => 5-Fluorodeoxyuridine monophosphate. 5-Fluorodeoxyuridine triphosphate + H2O <=> 5-Fluorodeoxyuridine monophosphate + Diphosphate (R11896, EC 3.6.1.23). Catalysed by dUTP diphosphatase: dut (MAA44156_01913).
5-Fluorouridine diphosphate => 5-Fluorouridine triphosphate. ATP + 5-Fluorouridine diphosphate <=> ADP + 5-Fluorouridine triphosphate (R11894, EC 2.7.4.6). Catalysed by nucleoside-diphosphate kinase: ndkA.
Fluorouracil (JP19/USP/INN) <=> Floxuridine (USP/INN). 5-FU + 2-Deoxy-D-ribose 1-phosphate <=> 5-Fluorodeoxyuridine + Orthophosphate (R08230, EC 2.4.2.4). Catalysed by thymidine phosphorylase: pdp.
6-Methylmercaptopurine => 6-Methylthiopurine 5'-monophosphate ribonucleotide. 6-Methylmercaptopurine + 5-Phospho-alpha-D-ribose 1-diphosphate <=> 6-Methylthiopurine 5'-monophosphate ribonucleotide + Diphosphate (R08238, EC 2.4.2.8). Catalysed by hypoxanthine phosphoribosyltransferase: hpt (MAA44156_00451).
Mercaptopurine (INN) => 6-Thioinosine-5'-monophosphate. 6-Mercaptopurine + 5-Phospho-alpha-D-ribose 1-diphosphate <=> 6-Thioinosine-5'-monophosphate + Diphosphate (R08237, EC 2.4.2.8). Catalysed by hypoxanthine phosphoribosyltransferase: hpt.
6-Thioinosine-5'-monophosphate => 6-Thioxanthine 5'-monophosphate. 6-Thioinosine-5'-monophosphate + NAD+ + H2O <=> 6-Thioxanthine 5'-monophosphate + NADH + H+ (R08240, EC 1.1.1.205). Catalysed by IMP dehydrogenase: guaB_2 (MAA44156_03801).
6-Thioxanthine 5'-monophosphate => 6-Thioguanosine monophosphate. 6-Thioxanthine 5'-monophosphate + ATP + L-Glutamine + H2O <=> 6-Thioguanosine monophosphate + AMP + Diphosphate + L-Glutamate (R08244, EC 6.3.5.2). Catalysed by GMP synthase (glutamine-hydrolysing): guaA (MAA44156_03793).
6-Mercaptopurine ribonucleoside triphosphate => 6-Thioinosine-5'-monophosphate. 6-Mercaptopurine ribonucleoside triphosphate + H2O <=> 6-Thioinosine-5'-monophosphate + Diphosphate (R08243, EC 3.6.1.66). Catalysed by XTP/dITP diphosphohydrolase: rdgB (MAA44156_02757).
Tioguanine (INN) => 6-Thioguanosine monophosphate. Thioguanine + 5-Phospho-alpha-D-ribose 1-diphosphate <=> 6-Thioguanosine monophosphate + Diphosphate (R08245, EC 2.4.2.8). Catalysed by hypoxanthine phosphoribosyltransferase: hpt.
Isoniazid (JP19/USP/INN) => N-Acetylisoniazid. Acetyl-CoA + Isoniazid <=> CoA + N-Acetylisoniazid (R08248, EC 2.3.1.5). Catalysed by arylamine N-acetyltransferase: nat (MAA44156_00514).
Acetylhydrazine => N,N'-Diacetylhydrazine. Acetyl-CoA + Acetylhydrazine <=> CoA + N,N'-Diacetylhydrazine (R08250, EC 2.3.1.5). Catalysed by arylamine N-acetyltransferase: nat.
Hydrazine => Acetylhydrazine. Acetyl-CoA + Hydrazine <=> CoA + Acetylhydrazine (R11902, EC 2.3.1.5). Catalysed by arylamine N-acetyltransferase: nat.
Isoniazid (JP19/USP/INN) => Isonicotinoyl radical. Isoniazid + Hydrogen peroxide <=> Isonicotinoyl radical + Diimine + 2 H2O (R11906, EC 1.11.1.21). Catalysed by catalase-peroxidase: katG2 (MAA44156_01658).
